De Novo Triacylglycerol Biosynthesis TG(a-21:0/19:0/12:0) (PW147915)

Organism: Mus musculus
Category: Metabolic
Propagated by homology from PW039002

Reactions among these elements
1. Dihydroxyacetone phosphate + NADH => Glycerol 3-phosphate + NAD; enzyme: Glycerol-3-phosphate dehydrogenase [NAD(+)], cytoplasmic (Gpd1)
2. Anteisoheneicosanoyl-CoA + Glycerol 3-phosphate => Coenzyme A + LysoPA(a-21:0/0:0); enzyme: Glycerol-3-phosphate acyltransferase (Gpam)
3. LysoPA(a-21:0/0:0) + Nonadecanoyl-CoA => Coenzyme A + PA(a-21:0/19:0); enzyme: 1-Acyl-sn-glycerol-3-phosphate acyltransferase
4. PA(a-21:0/19:0) + Water => DG(a-21:0/19:0/0:0) + Phosphate; enzyme: Phosphatidate phosphatase
5. DG(a-21:0/19:0/0:0) + Lauroyl-CoA => TG(a-21:0/19:0/12:0) + Coenzyme A; enzyme: Diacylglycerol O-acyltransferase

Proteins
Glycerol-3-phosphate dehydrogenase [NAD(+)], cytoplasmic (Gpd1, P13707)

Metabolites
Anteisoheneicosanoyl-CoA; Coenzyme A; DG(a-21:0/19:0/0:0); Dihydroxyacetone phosphate; Glycerol 3-phosphate; Hydrogen Ion; Lauroyl-CoA; LysoPA(a-21:0/0:0); NAD; NADH; Nonadecanoyl-CoA; PA(a-21:0/19:0); Phosphate; TG(a-21:0/19:0/12:0); Water

Summary
A triglyceride (TG, triacylglycerol, TAG, or triacylglyceride) is an ester derived from glycerol and three fatty acids. Triglycerides are the main constituents of body fat in humans and other animals, as well as vegetable fat. They are also present in the blood to enable the bidirectional transference of adipose fat and blood glucose from the liver, and are a major component of human skin oils. (Wikipedia) De novo biosynthesis of triglycerides is also known as the phosphatidic acid pathway, and it is mainly associated with the liver and adipose tissue. All membrane-localized enzymes are coloured dark green in the image. First, dihydroxyacetone phosphate (or glycerone phosphate) from glycolysis is used by the cytosolic enzyme glycerol-3-phosphate dehydrogenase [NAD(+)] to synthesize sn-glycerol 3-phosphate. Second, the mitochondrial outer membrane enzyme glycerol-3-phosphate acyltransferase esterifies an acyl-group to the sn-1 position of sn-glycerol 3-phosphate to form 1-acyl-sn-glycerol 3-phosphate (lysophosphatidic acid or LPA). The next three steps are localized to the endoplasmic reticulum membrane. The enzyme 1-acyl-sn-glycerol-3-phosphate acyltransferase converts LPA into phosphatidic acid (1,2-diacyl-sn-glycerol 3-phosphate) by esterifying an acyl-group to the sn-2 position of the glycerol backbone. Next, magnesium-dependent phosphatidate phosphatase catalyzes the conversion of phosphatidic acid into diacylglycerol. Last, the enzyme diacylglycerol O-acyltransferase synthesizes triacylglycerol from diacylglycerol and a fatty acyl-CoA.